Metabolic pathways - Deinococcus radiopugnans (part 4 of 6)
KEGG pathway dsw01100
Organism: Deinococcus radiopugnans (Prokaryotes > Bacteria > Deinococcota > Deinococcus)
Derived from the reference map by orthology, which does not show that the pathway is active here.

Propanoyl-CoA metabolism, propanoyl-CoA => succinyl-CoA (module M00741, partly present)
(3) (R)-Methylmalonyl-CoA <=> Succinyl-CoA (R00833, EC 5.4.99.2). Catalysed by methylmalonyl-CoA mutase: QR90_04335; methylmalonyl-CoA mutase, N-terminal domain: QR90_10415; methylmalonyl-CoA mutase, C-terminal domain: QR90_02390.

Phosphatidylethanolamine (PE) biosynthesis, PA => PS => PE (module M00093, partly present)
(1) Phosphatidate <=> CDP-diacylglycerol. CTP + Phosphatidate <=> Diphosphate + CDP-diacylglycerol (R01799, EC 2.7.7.41). Catalysed by phosphatidate cytidylyltransferase: QR90_09185.
(2) CDP-diacylglycerol <=> Phosphatidylserine. Reaction R01800. No gene is listed for this step.
(3) Phosphatidylserine <=> Phosphatidylethanolamine. Phosphatidylserine <=> Phosphatidylethanolamine + CO2 (R02055, EC 4.1.1.65). Catalysed by phosphatidylserine decarboxylase: QR90_01265.

UDP-Xyl/L-Ara biosynthesis, UDP-Glc => UDP-Xyl => UDP-L-Ala (module M00997, partly present)
(1) UDP-glucose <=> UDP-glucuronate. UDP-glucose + H2O + 2 NAD+ <=> UDP-glucuronate + 2 NADH + 2 H+ (R00286, EC 1.1.1.22). Catalysed by UDPglucose 6-dehydrogenase: QR90_15150.
(2) UDP-glucuronate <=> UDP-D-xylose. UDP-glucuronate <=> UDP-D-xylose + CO2 (R01384, EC 4.1.1.35). Catalysed by UDP-glucuronate decarboxylase: QR90_15145.
(3) UDP-D-xylose <=> UDP-L-arabinose. Reaction R01473. No gene is listed for this step.

Zeaxanthin biosynthesis, lycopene => beta-carotene => zeaxanthin (module M01045, partly present)
(1) Lycopene <=> gamma-Carotene (R05341, EC 5.5.1.19). Catalysed by lycopene beta-cyclase: QR90_14380.
(2) gamma-Carotene <=> beta-Carotene (R03824, EC 5.5.1.19). Catalysed by lycopene beta-cyclase: QR90_14380.
(3) beta-Carotene => beta-Cryptoxanthin. Reaction R07558. No gene is listed for this step.
(4) beta-Cryptoxanthin => Zeaxanthin. Reaction R07559. No gene is listed for this step.

Further reactions
* Propenoyl-CoA <=> Propanoyl-CoA. Propanoyl-CoA + NADP+ <=> Propenoyl-CoA + NADPH + H+ (R00919, EC 1.3.1.-). Catalysed by acrylyl-CoA reductase (NADPH): QR90_03535.
* 2-Hydroxymuconate <=> gamma-Oxalocrotonate (R03966, EC 5.3.2.6). Catalysed by 4-oxalocrotonate tautomerase: QR90_08475, QR90_14965.
* 2-Hydroxy-5-methyl-cis,cis-muconate <=> 2-Oxo-5-methyl-cis-muconate (R05389, EC 5.3.2.6). Catalysed by 4-oxalocrotonate tautomerase: QR90_08475, QR90_14965.
* 3-Oxo-OPC8-CoA <=> OPC6-CoA. OPC6-CoA + Acetyl-CoA <=> CoA + 3-Oxo-OPC8-CoA (R07891, EC 2.3.1.16). Catalysed by acetyl-CoA acyltransferase: QR90_05190.
* 3-Oxo-OPC6-CoA <=> OPC4-CoA. OPC4-CoA + Acetyl-CoA <=> CoA + 3-Oxo-OPC6-CoA (R07895, EC 2.3.1.16). Catalysed by acetyl-CoA acyltransferase: QR90_05190.
* 3-Oxo-OPC4-CoA <=> (+)-7-Isojasmonic acid CoA. (+)-7-Isojasmonic acid CoA + Acetyl-CoA <=> CoA + 3-Oxo-OPC4-CoA (R07899, EC 2.3.1.16). Catalysed by acetyl-CoA acyltransferase: QR90_05190.
* (R)-(Homo)2-citrate <=> cis-(Homo)2-aconitate. (R)-(Homo)2-citrate <=> cis-(Homo)2-aconitate + H2O (R10392, EC 4.2.1.114). Catalysed by methanogen homoaconitase large subunit: QR90_09055; methanogen homoaconitase small subunit: QR90_07810.
* cis-(Homo)2-aconitate <=> (-)-threo-Iso(homo)2-citrate. cis-(Homo)2-aconitate + H2O <=> (-)-threo-Iso(homo)2-citrate (R10393, EC 4.2.1.114). Catalysed by methanogen homoaconitase large subunit: QR90_09055; methanogen homoaconitase small subunit: QR90_07810.
* (R)-(Homo)2-citrate <=> (-)-threo-Iso(homo)2-citrate (R10391, EC 4.2.1.114). Catalysed by methanogen homoaconitase large subunit: QR90_09055; methanogen homoaconitase small subunit: QR90_07810.
* (R)-(Homo)3-citrate <=> cis-(Homo)3-aconitate. (R)-(Homo)3-citrate <=> cis-(Homo)3-aconitate + H2O (R10395, EC 4.2.1.114). Catalysed by methanogen homoaconitase large subunit: QR90_09055; methanogen homoaconitase small subunit: QR90_07810.
* cis-(Homo)3-aconitate <=> (-)-threo-Iso(homo)3-citrate. cis-(Homo)3-aconitate + H2O <=> (-)-threo-Iso(homo)3-citrate (R10396, EC 4.2.1.114). Catalysed by methanogen homoaconitase large subunit: QR90_09055; methanogen homoaconitase small subunit: QR90_07810.
* (R)-(Homo)3-citrate <=> (-)-threo-Iso(homo)3-citrate (R10394, EC 4.2.1.114). Catalysed by methanogen homoaconitase large subunit: QR90_09055; methanogen homoaconitase small subunit: QR90_07810.
* (2S)-Ethylmalonyl-CoA <=> (2R)-Ethylmalonyl-CoA (R09979, EC 5.1.99.1). Catalysed by methylmalonyl-CoA/ethylmalonyl-CoA epimerase: QR90_12245.
* 2-Oxoglutarate <=> L-Glutamate. L-Glutamate + NADP+ + H2O <=> 2-Oxoglutarate + Ammonia + NADPH + H+ (R00248, EC 1.4.1.13, 1.4.1.3, 1.4.1.4). Catalysed by glutamate dehydrogenase (NAD(P)+): QR90_10900, QR90_10905; glutamate dehydrogenase (NADP+): QR90_06085; glutamate synthase (NADPH) large chain: QR90_13825; glutamate synthase (NADPH) small chain: gltD (QR90_13820).
* D-Erythrose 4-phosphate + Glycerone phosphate <=> Sedoheptulose 1,7-bisphosphate. Sedoheptulose 1,7-bisphosphate <=> Glycerone phosphate + D-Erythrose 4-phosphate (R01829, EC 4.1.2.13). Catalysed by fructose-bisphosphate aldolase, class II: kbaY.
* 5'-Methylthioadenosine <=> 5-Methylthio-D-ribose. 5'-Methylthioadenosine + H2O <=> Adenine + 5-Methylthio-D-ribose (R01401, EC 3.2.2.9). Catalysed by adenosylhomocysteine nucleosidase: QR90_11020.
* 5'-Methylthioadenosine <=> S-Methyl-5-thio-D-ribose 1-phosphate. 5'-Methylthioadenosine + Orthophosphate <=> Adenine + S-Methyl-5-thio-D-ribose 1-phosphate (R01402, EC 2.4.2.28). Catalysed by purine-nucleoside/S-methyl-5'-thioadenosine phosphorylase / adenosine deaminase: QR90_14670.
* Sirohydrochlorin <=> Cobalt-sirohydrochlorin. Sirohydrochlorin + Cobalt ion <=> Cobalt-sirohydrochlorin + 2 H+ (R05807, EC 4.99.1.3). Catalysed by sirohydrochlorin cobaltochelatase: QR90_14640.
* trans-Anhydromevalonate 5-phosphate <=> Isopentenyl phosphate. trans-Anhydromevalonate 5-phosphate <=> Isopentenyl phosphate + CO2 (R12895, EC 4.1.1.126). Catalysed by flavin prenyltransferase: QR90_09760.
* 5-Oxopentanoate <=> Glutarate. 5-Oxopentanoate + NAD+ + H2O <=> Glutarate + NADH + H+ (R02401, EC 1.2.1.20). Catalysed by succinate-semialdehyde dehydrogenase / glutarate-semialdehyde dehydrogenase: gabD.
* Glutaryl-CoA <=> Crotonoyl-CoA. Glutaryl-CoA + Electron-transferring flavoprotein <=> Crotonoyl-CoA + Reduced electron-transferring flavoprotein + CO2 (R02488, EC 1.3.8.6). Catalysed by glutaryl-CoA dehydrogenase: QR90_06445.
* (1R,6R)-6-Hydroxy-2-succinylcyclohexa-2,4-diene-1-carboxylate <=> 2-Succinylbenzoate. 2-Succinylbenzoate + H2O <=> (1R,6R)-6-Hydroxy-2-succinylcyclohexa-2,4-diene-1-carboxylate (R04031, EC 4.2.1.113). Catalysed by o-succinylbenzoate synthase: QR90_02555, QR90_04935.
* 1,4-Dihydroxy-2-naphthoyl-CoA <=> 1,4-Dihydroxy-2-naphthoate. 1,4-Dihydroxy-2-naphthoyl-CoA + H2O <=> 1,4-Dihydroxy-2-naphthoate + CoA (R07262, EC 3.1.2.28). Catalysed by 1,4-dihydroxy-2-naphthoyl-CoA hydrolase: QR90_04415, QR90_06080.
* L-2-Aminoadipate <=> 2-Oxoadipate. L-2-Aminoadipate + 2-Oxoglutarate <=> 2-Oxoadipate + L-Glutamate (R01939, EC 2.6.1.39). Catalysed by 2-aminoadipate transaminase: QR90_13005.
* L-Glutamate <=> L-Glutamyl-tRNA(Glu). tRNA(Glu) + L-Glutamate + ATP <=> L-Glutamyl-tRNA(Glu) + Diphosphate + AMP (R05578, EC 6.1.1.17). Catalysed by glutamyl-tRNA synthetase: QR90_05405.
* Glycolate + Oxygen <=> Glyoxylate + Hydrogen peroxide (R00475, EC 1.1.3.15). Catalysed by glycolate dehydrogenase FAD-linked subunit: QR90_04680; glycolate dehydrogenase iron-sulfur subunit: QR90_04675.
* Glyoxylate + L-Glutamate <=> 2-Oxoglutarate + Glycine. Glycine + 2-Oxoglutarate <=> Glyoxylate + L-Glutamate (R00372, EC 2.6.1.44, 2.6.1.-). Catalysed by alanine-glyoxylate transaminase / serine-glyoxylate transaminase / serine-pyruvate transaminase: QR90_07995; 2-aminoadipate transaminase: QR90_13005.
* Glyoxylate <=> Glycine. L-Alanine + Glyoxylate <=> Pyruvate + Glycine (R00369, EC 2.6.1.44, 2.6.1.-). Catalysed by alanine-glyoxylate transaminase / serine-glyoxylate transaminase / serine-pyruvate transaminase: QR90_07995; 2-aminoadipate transaminase: QR90_13005.
* Uridine <=> alpha-D-Ribose 1-phosphate. Uridine + Orthophosphate <=> Uracil + alpha-D-Ribose 1-phosphate (R01876, EC 2.4.2.2). Catalysed by pyrimidine-nucleoside phosphorylase: deoA (QR90_00500).
* Riboflavin <=> FMN. ATP + Riboflavin <=> ADP + FMN (R00549, EC 2.7.1.26). Catalysed by riboflavin kinase / FMN adenylyltransferase: QR90_09340.
* FMN <=> FAD. ATP + FMN <=> Diphosphate + FAD (R00161, EC 2.7.7.2). Catalysed by riboflavin kinase / FMN adenylyltransferase: QR90_09340.
* Demethylmenaquinol <=> Menaquinol. Demethylmenaquinol + S-Adenosyl-L-methionine <=> Menaquinol + S-Adenosyl-L-homocysteine (R09736, EC 2.1.1.163). Catalysed by demethylmenaquinone methyltransferase / 2-methoxy-6-polyprenyl-1,4-benzoquinol methylase: QR90_16380.
* 4-Hydroxybenzoate + all-trans-Polyprenyl diphosphate <=> 4-Hydroxy-3-polyprenylbenzoate. all-trans-Polyprenyl diphosphate + 4-Hydroxybenzoate <=> 4-Hydroxy-3-polyprenylbenzoate + Diphosphate (R05000, EC 2.5.1.39). Catalysed by 4-hydroxybenzoate polyprenyltransferase: QR90_00110.
* 4-Hydroxy-3-polyprenylbenzoate <=> 2-Polyprenylphenol. 2-Polyprenylphenol + CO2 <=> 4-Hydroxy-3-polyprenylbenzoate (R04985, EC 4.1.1.98). Catalysed by 4-hydroxy-3-polyprenylbenzoate decarboxylase: QR90_03050; flavin prenyltransferase: QR90_09760.
* 2-Methoxy-6-all-trans-polyprenyl-1,4-benzoquinol <=> 5-Methoxy-2-methyl-3-(all-trans-polyprenyl)benzene-1,4-diol. S-Adenosyl-L-methionine + 2-Methoxy-6-all-trans-polyprenyl-1,4-benzoquinol <=> S-Adenosyl-L-homocysteine + 5-Methoxy-2-methyl-3-(all-trans-polyprenyl)benzene-1,4-diol (R09737, EC 2.1.1.201). Catalysed by demethylmenaquinone methyltransferase / 2-methoxy-6-polyprenyl-1,4-benzoquinol methylase: QR90_16380.
* meso-2,6-Diaminoheptanedioate <=> L-Lysine. meso-2,6-Diaminoheptanedioate <=> L-Lysine + CO2 (R00451, EC 4.1.1.20). Catalysed by diaminopimelate decarboxylase: QR90_09325.
* N-Succinyl-2-L-amino-6-oxoheptanedioate <=> N-Succinyl-LL-2,6-diaminoheptanedioate. N-Succinyl-LL-2,6-diaminoheptanedioate + 2-Oxoglutarate <=> N-Succinyl-2-L-amino-6-oxoheptanedioate + L-Glutamate (R04475, EC 2.6.1.17). Catalysed by N-succinyldiaminopimelate aminotransferase: QR90_16420.
* Cob(II)yrinate a,c diamide <=> Adenosyl cobyrinate a,c diamide. 2 ATP + 2 Cob(II)yrinate a,c diamide + [Reduced NADPH---hemoprotein reductase] <=> 2 Triphosphate + 2 Adenosyl cobyrinate a,c diamide + [Oxidized NADPH---hemoprotein reductase] (R12184, EC 2.5.1.17). Catalysed by cob(I)alamin adenosyltransferase: QR90_11245.
* trans-Cinnamate <=> cis-3-(3-Carboxyethenyl)-3,5-cyclohexadiene-1,2-diol. trans-Cinnamate + Oxygen + NADH + H+ <=> cis-3-(3-Carboxyethenyl)-3,5-cyclohexadiene-1,2-diol + NAD+ (R06783, EC 1.14.12.19). Catalysed by 3-phenylpropionate/trans-cinnamate dioxygenase ferredoxin component: QR90_00970.
* Phenylacetyl-CoA <=> 2-(1,2-Epoxy-1,2-dihydrophenyl)acetyl-CoA. Phenylacetyl-CoA + Oxygen + NADPH + H+ <=> 2-(1,2-Epoxy-1,2-dihydrophenyl)acetyl-CoA + H2O + NADP+ (R09838, EC 1.14.13.149). Catalysed by ring-1,2-phenylacetyl-CoA epoxidase subunit PaaA: paaA (QR90_10510); ring-1,2-phenylacetyl-CoA epoxidase subunit PaaB: QR90_10505; ring-1,2-phenylacetyl-CoA epoxidase subunit PaaC: QR90_10500; ring-1,2-phenylacetyl-CoA epoxidase subunit PaaD: QR90_10495.
* 2-(1,2-Epoxy-1,2-dihydrophenyl)acetyl-CoA <=> 2-Oxepin-2(3H)-ylideneacetyl-CoA (R09837, EC 5.3.3.18). Catalysed by 2-(1,2-epoxy-1,2-dihydrophenyl)acetyl-CoA isomerase: QR90_00305.
* 2-Oxepin-2(3H)-ylideneacetyl-CoA <=> 3-Oxo-5,6-dehydrosuberyl-CoA semialdehyde. 2-Oxepin-2(3H)-ylideneacetyl-CoA + H2O <=> 3-Oxo-5,6-dehydrosuberyl-CoA semialdehyde (R09836, EC 3.3.2.12). Catalysed by oxepin-CoA hydrolase / 3-oxo-5,6-dehydrosuberyl-CoA semialdehyde dehydrogenase: QR90_01160.
* 3-Oxo-5,6-dehydrosuberyl-CoA semialdehyde <=> 3-Oxo-5,6-dehydrosuberyl-CoA. 3-Oxo-5,6-dehydrosuberyl-CoA semialdehyde + NADP+ + H2O <=> 3-Oxo-5,6-dehydrosuberyl-CoA + NADPH + H+ (R09820, EC 1.2.1.91). Catalysed by oxepin-CoA hydrolase / 3-oxo-5,6-dehydrosuberyl-CoA semialdehyde dehydrogenase: QR90_01160.
* 3-Oxo-5,6-dehydrosuberyl-CoA <=> 5-Carboxy-2-pentenoyl-CoA. 3-Oxo-5,6-dehydrosuberyl-CoA + CoA <=> 5-Carboxy-2-pentenoyl-CoA + Acetyl-CoA (R09839, EC 2.3.1.223). Catalysed by 2-(1,2-epoxy-1,2-dihydrophenyl)acetyl-CoA isomerase: QR90_00305.
* (3S)-3-Hydroxyadipyl-CoA <=> 3-Oxoadipyl-CoA. (3S)-3-Hydroxyadipyl-CoA + NAD+ <=> 3-Oxoadipyl-CoA + NADH + H+ (R06941, EC 1.1.1.157). Catalysed by 3-hydroxybutyryl-CoA dehydrogenase: QR90_09280.
* 3-Oxoadipyl-CoA <=> Succinyl-CoA. Succinyl-CoA + Acetyl-CoA <=> CoA + 3-Oxoadipyl-CoA (R00829, EC 2.3.1.16). Catalysed by acetyl-CoA acyltransferase: QR90_05190.
* Nicotinate D-ribonucleotide <=> Deamino-NAD+. ATP + Nicotinate D-ribonucleotide <=> Diphosphate + Deamino-NAD+ (R03005, EC 2.7.7.1). Catalysed by HTH-type transcriptional regulator, transcriptional repressor of NAD biosynthesis genes: QR90_01350; bifunctional NMN adenylyltransferase/nudix hydrolase: QR90_02050, QR90_11255.
* Deamino-NAD+ <=> NAD+. ATP + Deamino-NAD+ + Ammonia <=> AMP + Diphosphate + NAD+ (R00189, EC 6.3.1.5). Catalysed by NAD+ synthase: QR90_11265.
* (2S,3R)-3-Hydroxybutane-1,2,3-tricarboxylate <=> Succinate. (2S,3R)-3-Hydroxybutane-1,2,3-tricarboxylate <=> Pyruvate + Succinate (R00409, EC 4.1.3.30). Catalysed by isocitrate/methylisocitrate lyase: QR90_13710.
* Oxaloacetate <=> L-Aspartate. L-Aspartate + 2-Oxoglutarate <=> Oxaloacetate + L-Glutamate (R00355, EC 2.6.1.1). Catalysed by aspartate aminotransferase: QR90_04145.
* Anthraniloyl-CoA <=> 2-Methylquinolin-4-ol. Anthraniloyl-CoA + 2 Malonyl-CoA <=> 2-Methylquinolin-4-ol + 3 CO2 + 3 CoA (R12049, EC 2.3.1.-). Catalysed by acyl carrier protein: QR90_13960.
* Indoleglycerol phosphate <=> Indole. Indoleglycerol phosphate <=> Indole + D-Glyceraldehyde 3-phosphate (R02340, EC 4.2.1.20). Catalysed by tryptophan synthase alpha chain: QR90_11695; tryptophan synthase beta chain: QR90_11700.
* Acetate <=> Acetyl-CoA. ATP + Acetate + CoA <=> AMP + Diphosphate + Acetyl-CoA (R00235, EC 6.2.1.1). Catalysed by acetyl-CoA synthetase: QR90_00990.
* Pyridoxine phosphate <=> Pyridoxal phosphate. Pyridoxine phosphate + Oxygen <=> Hydrogen peroxide + Pyridoxal phosphate (R00278, EC 1.4.3.5). Catalysed by pyridoxamine 5'-phosphate oxidase: QR90_12295.
* D-Galactonate <=> 2-Dehydro-3-deoxy-D-galactonate. D-Galactonate <=> 2-Dehydro-3-deoxy-D-galactonate + H2O (R03033, EC 4.2.1.6). Catalysed by galactonate dehydratase: QR90_08790.
* Thiamine <=> Thiamin diphosphate. ATP + Thiamine <=> AMP + Thiamin diphosphate (R00619, EC 2.7.6.2). Catalysed by thiamine pyrophosphokinase: QR90_00930.
* 2-trans,6-trans-Farnesal <=> Farnesoic acid. 2-trans,6-trans-Farnesal + NAD+ + H2O <=> Farnesoic acid + NADH + H+ (R08146, EC 1.2.1.3). Catalysed by aldehyde dehydrogenase (NAD+): QR90_04100.
* L-Threonine <=> 2-Oxobutanoate. L-Threonine <=> 2-Oxobutanoate + Ammonia (R00996, EC 4.3.1.19). Catalysed by threonine dehydratase: QR90_07365, QR90_07685.
* (Gal)1 (GlcNAc)2 (S)1 <=> (Gal)1 (GlcNAc)1 (S)1. G13074 + H2O <=> G01391 + N-Acetyl-D-glucosamine (R07809, EC 3.2.1.52). Catalysed by hexosaminidase: QR90_09245.
* (Gal)1 (GlcNAc)2 (S)2 <=> (Gal)1 (GlcNAc)1 (S)1. G13073 + H2O <=> G01391 + N-Acetyl-D-glucosamine 6-sulfate (R07810, EC 3.2.1.52). Catalysed by hexosaminidase: QR90_09245.
* UDP-N-acetyl-alpha-D-glucosamine <=> UDP-N-acetyl-3-(1-carboxyvinyl)-D-glucosamine. Phosphoenolpyruvate + UDP-N-acetyl-alpha-D-glucosamine <=> UDP-N-acetyl-3-(1-carboxyvinyl)-D-glucosamine + Orthophosphate (R00660, EC 2.5.1.7). Catalysed by UDP-N-acetylglucosamine 1-carboxyvinyltransferase: QR90_06945.
* Ammonia <=> L-Glutamine. ATP + L-Glutamate + Ammonia <=> ADP + Orthophosphate + L-Glutamine (R00253, EC 6.3.1.2). Catalysed by glutamine synthetase: QR90_04585, QR90_04595.
* (2R)-O-Phospho-3-sulfolactate <=> (2R)-3-Sulfolactate. (2R)-O-Phospho-3-sulfolactate + H2O <=> (2R)-3-Sulfolactate + Orthophosphate (R05789, EC 3.1.3.71). Catalysed by 2-phosphosulfolactate phosphatase: QR90_07460.
* (2R)-3-Sulfolactate <=> 3-Sulfopyruvate. (2R)-3-Sulfolactate + NAD+ <=> 3-Sulfopyruvate + NADH + H+ (R07136, EC 1.1.1.37). Catalysed by malate dehydrogenase: QR90_14795.
* L-Arginine <=> L-Ornithine + Urea. L-Arginine + H2O <=> L-Ornithine + Urea (R00551, EC 3.5.3.1). Catalysed by arginase: QR90_01130.
* D-Mannonate <=> 2-Dehydro-3-deoxy-D-gluconate. D-Mannonate <=> 2-Dehydro-3-deoxy-D-gluconate + H2O (R05606, EC 4.2.1.8). Catalysed by mannonate dehydratase: QR90_08800.
* L-Tyrosine <=> 3-(4-Hydroxyphenyl)pyruvate. L-Tyrosine + 2-Oxoglutarate <=> 3-(4-Hydroxyphenyl)pyruvate + L-Glutamate (R00734, EC 2.6.1.1, 2.6.1.9). Catalysed by aspartate aminotransferase: QR90_04145; histidinol-phosphate aminotransferase: QR90_04805.
* Acetoacetate <=> (R)-3-Hydroxybutanoate. (R)-3-Hydroxybutanoate + NAD+ <=> Acetoacetate + NADH + H+ (R01361, EC 1.1.1.30). Catalysed by 3-hydroxybutyrate dehydrogenase: QR90_07280.
* 3-Aminopropanal <=> beta-Alanine. 3-Aminopropanal + NAD+ + H2O <=> beta-Alanine + NADH + H+ (R00904, EC 1.2.1.3). Catalysed by aldehyde dehydrogenase (NAD+): QR90_04100.
* Decaprenol phosphate + UDP-N-acetyl-D-glucosamine <=> GlcNAc-pyrophosphoryldecaprenol. UDP-N-acetyl-D-glucosamine + Decaprenol phosphate <=> UMP + GlcNAc-pyrophosphoryldecaprenol (R12075, EC 2.7.8.35). Catalysed by UDP-GlcNAc:undecaprenyl-phosphate/decaprenyl-phosphate GlcNAc-1-phosphate transferase: QR90_05170.
* S-Adenosyl-L-methionine <=> S-Adenosyl-L-homocysteine. S-Adenosyl-L-methionine + DNA cytosine <=> S-Adenosyl-L-homocysteine + 5-Methylcytosine in DNA (R04858, EC 2.1.1.37). Catalysed by DNA (cytosine-5)-methyltransferase 1: QR90_05065, QR90_08630.
* 1D-myo-Inositol 3-phosphate <=> myo-Inositol. 1D-myo-Inositol 3-phosphate + H2O <=> myo-Inositol + Orthophosphate (R01187, EC 3.1.3.25). Catalysed by myo-inositol-1(or 4)-monophosphatase: QR90_00700.
* (R)-2-Methylmalate <=> 2-Methylmaleate. (R)-2-Methylmalate <=> 2-Methylmaleate + H2O (R03896, EC 4.2.1.35). Catalysed by 3-isopropylmalate/(R)-2-methylmalate dehydratase large subunit: QR90_07600.
* 2-Methylmaleate <=> D-erythro-3-Methylmalate. 2-Methylmaleate + H2O <=> D-erythro-3-Methylmalate (R03898, EC 4.2.1.35). Catalysed by 3-isopropylmalate/(R)-2-methylmalate dehydratase large subunit: QR90_07600.
* D-erythro-3-Methylmalate <=> 2-Oxobutanoate. 2-Oxobutanoate + CO2 + NADH + H+ <=> D-erythro-3-Methylmalate + NAD+ (R00994, EC 1.1.1.85). Catalysed by 3-isopropylmalate dehydrogenase: QR90_05160.
* 1-Acyl-sn-glycerol 3-phosphate <=> Phosphatidate. Phosphatidate + CoA <=> 1-Acyl-sn-glycerol 3-phosphate + Acyl-CoA (R02241, EC 2.3.1.51). Catalysed by 1-acyl-sn-glycerol-3-phosphate acyltransferase: QR90_02400, QR90_06970, QR90_14385.
* (S)-1-Pyrroline-5-carboxylate <=> L-Proline. L-Proline + NAD+ <=> (S)-1-Pyrroline-5-carboxylate + NADH + H+ (R01248, EC 1.5.1.2). Catalysed by pyrroline-5-carboxylate reductase: QR90_10990.
* 3-(Methylthio)propanoyl-CoA <=> 3-(Methylthio)acryloyl-CoA. 3-(Methylthio)propanoyl-CoA + Acceptor <=> 3-(Methylthio)acryloyl-CoA + Reduced acceptor (R11130, EC 1.3.99.41). Catalysed by 3-(methylsulfanyl)propanoyl-CoA dehydrogenase: QR90_16255.
* 3-Phospho-D-glycerate <=> 3-Phosphonooxypyruvate. 3-Phospho-D-glycerate + NAD+ <=> 3-Phosphonooxypyruvate + NADH + H+ (R01513, EC 1.1.1.95). Catalysed by D-3-phosphoglycerate dehydrogenase / 2-oxoglutarate reductase: QR90_11185.
* Chorismate <=> Prephenate (R01715, EC 5.4.99.5). Catalysed by 3-deoxy-7-phosphoheptulonate synthase / chorismate mutase: QR90_09380.
* Prephenate <=> Phenylpyruvate. Prephenate <=> Phenylpyruvate + H2O + CO2 (R01373, EC 4.2.1.51). Catalysed by prephenate dehydratase: QR90_07625.
* Phenylpyruvate <=> L-Phenylalanine. L-Phenylalanine + 2-Oxoglutarate <=> Phenylpyruvate + L-Glutamate (R00694, EC 2.6.1.1, 2.6.1.9). Catalysed by aspartate aminotransferase: QR90_04145; histidinol-phosphate aminotransferase: QR90_04805.
* Prephenate <=> 3-(4-Hydroxyphenyl)pyruvate. Prephenate + NAD+ <=> 3-(4-Hydroxyphenyl)pyruvate + CO2 + NADH + H+ (R01728, EC 1.3.1.12). Catalysed by prephenate dehydrogenase: QR90_03610.
* 1-Acylglycerol <=> Glycerol. 1-Acylglycerol + H2O <=> Glycerol + Fatty acid (R01351, EC 3.1.1.23). Catalysed by acylglycerol lipase: QR90_11770.
* alpha-D-Glucose 6-phosphate <=> D-Glucose 1-phosphate. D-Glucose 1-phosphate <=> alpha-D-Glucose 6-phosphate (R00959, EC 5.4.2.2). Catalysed by phosphoglucomutase: QR90_07210.
* Siroheme <=> 12,18-Didecarboxysiroheme. Siroheme <=> 12,18-Didecarboxysiroheme + 2 CO2 (R12000, EC 4.1.1.111). Catalysed by siroheme decarboxylase: QR90_06060.
* L-Ornithine <=> D-Ornithine (R00672, EC 5.1.1.12). Catalysed by ornithine racemase: QR90_07190.
* L-Arogenate <=> L-Phenylalanine. L-Arogenate <=> L-Phenylalanine + H2O + CO2 (R00691, EC 4.2.1.51). Catalysed by prephenate dehydratase: QR90_07625.
* O-Acetyl-L-serine + Hydrogen sulfide <=> L-Cysteine. O-Acetyl-L-serine + Hydrogen sulfide <=> L-Cysteine + Acetate (R00897, EC 2.5.1.47). Catalysed by cysteine synthase: QR90_16190.
* UDP-N-acetyl-alpha-D-glucosamine <=> UDP-N-acetyl-D-mannosamine (R00420, EC 5.1.3.14). Catalysed by UDP-N-acetylglucosamine 2-epimerase (non-hydrolysing): QR90_08145.
* Hexadecanoic acid <=> Palmitoyl-CoA. ATP + Hexadecanoic acid + CoA <=> AMP + Palmitoyl-CoA + Diphosphate (R01280, EC 6.2.1.3). Catalysed by long-chain-fatty-acid---CoA ligase: QR90_06150, QR90_06985.
* Ubiquinone + NADH + H+ => Ubiquinol + NAD+. Ubiquinone + NADH + H+ + 4 H+ <=> Ubiquinol + NAD+ + 4 H+ (R11945, EC 7.1.1.2). Catalysed by NADH-quinone oxidoreductase subunit A: QR90_02710; NADH-quinone oxidoreductase subunit B: QR90_02715; NADH-quinone oxidoreductase subunit C: QR90_02720; NADH-quinone oxidoreductase subunit D: QR90_02725; NADH-quinone oxidoreductase subunit E: QR90_02730; NADH-quinone oxidoreductase subunit F: QR90_02735; NADH-quinone oxidoreductase subunit G: QR90_02740; NADH-quinone oxidoreductase subunit H: QR90_02745; NADH-quinone oxidoreductase subunit I: QR90_02750; NADH-quinone oxidoreductase subunit K: QR90_02760; NADH-quinone oxidoreductase subunit L: QR90_02765; NADH-quinone oxidoreductase subunit M: QR90_02770; NADH-quinone oxidoreductase subunit N: QR90_02775.
* D-Ribose 5-phosphate <=> 5-Phospho-alpha-D-ribose 1-diphosphate. ATP + D-Ribose 5-phosphate <=> AMP + 5-Phospho-alpha-D-ribose 1-diphosphate (R01049, EC 2.7.6.1). Catalysed by ribose-phosphate pyrophosphokinase: QR90_03225.
* D-Ribose 5-phosphate + D-Glyceraldehyde 3-phosphate + L-Glutamine <=> Pyridoxal phosphate. D-Ribose 5-phosphate + D-Glyceraldehyde 3-phosphate + L-Glutamine <=> Pyridoxal phosphate + L-Glutamate + 3 H2O + Orthophosphate (R10089, EC 4.3.3.6). Catalysed by pyridoxal 5'-phosphate synthase pdxS subunit: QR90_07960; pyridoxal 5'-phosphate synthase pdxT subunit: QR90_07965.
* 2-Oxoadipate <=> Glutaryl-CoA. 2-Oxoadipate + CoA + NAD+ <=> Glutaryl-CoA + CO2 + NADH + H+ (R01933, EC 1.2.1.-). Catalysed by dihydrolipoyl dehydrogenase: QR90_02940, QR90_13775; 2-oxoglutarate dehydrogenase E2 component (dihydrolipoamide succinyltransferase): QR90_02545.
* Malonyl-[acyl-carrier protein] + Hexadecanoyl-[acp] <=> 3-Oxostearoyl-[acp]. Hexadecanoyl-[acp] + Malonyl-[acyl-carrier protein] <=> 3-Oxostearoyl-[acp] + Acyl-carrier protein + CO2 (R07762, EC 2.3.1.179). Catalysed by 3-oxoacyl-[acyl-carrier-protein] synthase II: QR90_13965.
* 3-Oxostearoyl-[acp] <=> (3R)-3-Hydroxyoctadecanoyl-[acyl-carrier protein]. 3-Oxostearoyl-[acp] + NADPH + H+ <=> (3R)-3-Hydroxyoctadecanoyl-[acyl-carrier protein] + NADP+ (R07763, EC 1.1.1.100). Catalysed by 3-oxoacyl-[acyl-carrier protein] reductase: QR90_12335, QR90_13955, QR90_15915, QR90_16030.
* (3R)-3-Hydroxyoctadecanoyl-[acyl-carrier protein] <=> (2E)-Octadecenoyl-[acp]. (3R)-3-Hydroxyoctadecanoyl-[acyl-carrier protein] <=> (2E)-Octadecenoyl-[acp] + H2O (R07764, EC 2.3.1.-, 4.2.1.-). Catalysed by 3-hydroxyacyl-[acyl-carrier-protein] dehydratase: QR90_14030.
* (2E)-Octadecenoyl-[acp] <=> Octadecanoyl-[acyl-carrier protein]. (2E)-Octadecenoyl-[acp] + NADH + H+ <=> Octadecanoyl-[acyl-carrier protein] + NAD+ (R07765, EC 1.3.1.9). Catalysed by enoyl-[acyl-carrier protein] reductase I: QR90_14665.
* CoA <=> Acyl-carrier protein. CoA + Apo-[acyl-carrier protein] <=> Adenosine 3',5'-bisphosphate + Acyl-carrier protein (R01625, EC 2.7.8.7). Catalysed by holo-[acyl-carrier protein] synthase: acpS (QR90_04520).
* Hexadecanoyl-[acp] <=> Hexadecenoyl-[acyl-carrier protein]. Hexadecanoyl-[acp] + 2 Reduced ferredoxin + Oxygen + 2 H+ <=> Hexadecenoyl-[acyl-carrier protein] + 2 Oxidized ferredoxin + 2 H2O (R08161, EC 1.14.19.2). Catalysed by acyl-[acyl-carrier protein] desaturase: QR90_04815.
* Acetoacetyl-CoA <=> Acetoacetate. Succinyl-CoA + Acetoacetate <=> Succinate + Acetoacetyl-CoA (R00410, EC 2.8.3.5). Catalysed by 3-oxoacid CoA-transferase: QR90_08090; 3-oxoacid CoA-transferase subunit A: QR90_07745; 3-oxoacid CoA-transferase subunit B: QR90_07740.
* Acetoacetyl-CoA <=> (S)-3-Hydroxybutanoyl-CoA. (S)-3-Hydroxybutanoyl-CoA + NADP+ <=> Acetoacetyl-CoA + NADPH + H+ (R01976, EC 1.1.1.157). Catalysed by 3-hydroxybutyryl-CoA dehydrogenase: QR90_09280.
* 3-Oxopropanoate <=> beta-Alanine. beta-Alanine + 2-Oxoglutarate <=> 3-Oxopropanoate + L-Glutamate (R00908, EC 2.6.1.19). Catalysed by 4-aminobutyrate aminotransferase: QR90_02365.
* Propanoyl-CoA <=> Propanoyl phosphate. Propanoyl-CoA + Orthophosphate <=> Propanoyl phosphate + CoA (R00921, EC 2.3.1.8). Catalysed by phosphate acetyltransferase: QR90_16170.
* Propanoyl-CoA <=> 2-Methylacetoacetyl-CoA. Propanoyl-CoA + Acetyl-CoA <=> CoA + 2-Methylacetoacetyl-CoA (R00927, EC 2.3.1.16). Catalysed by acetyl-CoA acyltransferase: QR90_05190.
* Propanoyl-CoA <=> Enzyme N6-(S-propyldihydrolipoyl)lysine. Propanoyl-CoA + Enzyme N6-(dihydrolipoyl)lysine <=> CoA + Enzyme N6-(S-propyldihydrolipoyl)lysine (R10998, EC 2.3.1.168). Catalysed by 2-oxoisovalerate dehydrogenase E2 component (dihydrolipoyl transacylase): QR90_16495.
* L-Glutamate <=> L-Glutamine. L-Glutamine + H2O <=> L-Glutamate + Ammonia (R00256, EC 3.5.1.2, 6.3.5.5). Catalysed by carbamoyl-phosphate synthase large subunit: carB; carbamoyl-phosphate synthase small subunit: QR90_03010; phosphoribosylformylglycinamidine synthase subunit PurQ / glutaminase: QR90_14620.
* L-Glutamate <=> D-Glutamate (R00260, EC 5.1.1.3). Catalysed by glutamate racemase: QR90_11800.
* 2-Oxoglutarate <=> L-Glutamate. 2 L-Glutamate + NADP+ <=> L-Glutamine + 2-Oxoglutarate + NADPH + H+ (R00114, EC 1.4.1.13). Catalysed by glutamate synthase (NADPH) large chain: QR90_13825; glutamate synthase (NADPH) small chain: gltD.
* L-Glutamate <=> (S)-1-Pyrroline-5-carboxylate. (S)-1-Pyrroline-5-carboxylate + NAD+ + 2 H2O <=> L-Glutamate + NADH + H+ (R00707, EC 1.2.1.88). Catalysed by 1-pyrroline-5-carboxylate dehydrogenase: QR90_11670, QR90_11740.
* 2-Oxoglutarate <=> L-Glutamate. L-Glutamate + NAD+ + H2O <=> 2-Oxoglutarate + Ammonia + NADH + H+ (R00243, EC 1.4.1.3). Catalysed by glutamate dehydrogenase (NAD(P)+): QR90_10900, QR90_10905.
* Glyoxylate <=> 2-Hydroxy-3-oxopropanoate. 2 Glyoxylate <=> 2-Hydroxy-3-oxopropanoate + CO2 (R00013, EC 4.1.1.47). Catalysed by tartronate-semialdehyde synthase: QR90_15570.
* (4R)-4-Hydroxy-2-oxoglutarate <=> L-erythro-4-Hydroxyglutamate. L-erythro-4-Hydroxyglutamate + 2-Oxoglutarate <=> (4R)-4-Hydroxy-2-oxoglutarate + L-Glutamate (R05052, EC 2.6.1.1). Catalysed by aspartate aminotransferase: QR90_04145.
* L-erythro-4-Hydroxyglutamate <=> L-1-Pyrroline-3-hydroxy-5-carboxylate. L-1-Pyrroline-3-hydroxy-5-carboxylate + NAD+ + 2 H2O <=> L-erythro-4-Hydroxyglutamate + NADH + H+ (R04444, EC 1.2.1.88). Catalysed by 1-pyrroline-5-carboxylate dehydrogenase: QR90_11670, QR90_11740.
* L-erythro-4-Hydroxyglutamate <=> L-1-Pyrroline-3-hydroxy-5-carboxylate. L-1-Pyrroline-3-hydroxy-5-carboxylate + NADP+ + 2 H2O <=> L-erythro-4-Hydroxyglutamate + NADPH + H+ (R04445, EC 1.2.1.88). Catalysed by 1-pyrroline-5-carboxylate dehydrogenase: QR90_11670, QR90_11740.
* L-erythro-4-Hydroxyglutamate <=> L-4-Hydroxyglutamate semialdehyde. L-erythro-4-Hydroxyglutamate + NADH + H+ <=> L-4-Hydroxyglutamate semialdehyde + NAD+ + H2O (R05051, EC 1.2.1.88). Catalysed by 1-pyrroline-5-carboxylate dehydrogenase: QR90_11670, QR90_11740.
* Glyoxylate <=> Glycolate. Glycolate + Acceptor <=> Glyoxylate + Reduced acceptor (R00476, EC 1.1.99.14). Catalysed by glycolate dehydrogenase FAD-linked subunit: QR90_04680; glycolate dehydrogenase iron-sulfur subunit: QR90_04675.
* L-Serine + Glyoxylate <=> Glycine + Hydroxypyruvate. L-Serine + Pyruvate <=> Hydroxypyruvate + L-Alanine (R00585, EC 2.6.1.51). Catalysed by alanine-glyoxylate transaminase / serine-glyoxylate transaminase / serine-pyruvate transaminase: QR90_07995.
* Pyridoxine <=> Pyridoxine phosphate. ATP + Pyridoxine <=> ADP + Pyridoxine phosphate (R01909, EC 2.7.1.35). Catalysed by pyridoxine kinase: QR90_04005.
* Hydroxypyruvate <=> 2-Hydroxy-3-oxopropanoate (R01394, EC 5.3.1.22). Catalysed by hydroxypyruvate isomerase: QR90_15575.
* Glycine <=> L-2-Amino-3-oxobutanoic acid. Acetyl-CoA + Glycine <=> CoA + L-2-Amino-3-oxobutanoic acid (R00371, EC 2.3.1.29). Catalysed by glycine C-acetyltransferase: QR90_16370.
* Glycine <=> L-Threonine. L-Threonine <=> Glycine + Acetaldehyde (R00751, EC 4.1.2.48). Catalysed by threonine aldolase: QR90_03305.
* L-Threonine <=> L-2-Amino-3-oxobutanoic acid. L-Threonine + NAD+ <=> L-2-Amino-3-oxobutanoic acid + NADH + H+ (R01465, EC 1.1.1.103). Catalysed by threonine 3-dehydrogenase: tdh (QR90_12320).
* (S)-Lactate <=> Acetate. (S)-Lactate + Oxygen <=> Acetate + CO2 + H2O (R00319, EC 1.13.12.4). Catalysed by lactate 2-monooxygenase: QR90_04690.
* Acetate <=> Acetyl adenylate. ATP + Acetate <=> Diphosphate + Acetyl adenylate (R00316, EC 6.2.1.1). Catalysed by acetyl-CoA synthetase: QR90_00990.
* Acetyl adenylate <=> Acetyl-CoA. Acetyl adenylate + CoA <=> AMP + Acetyl-CoA (R00236, EC 6.2.1.1). Catalysed by acetyl-CoA synthetase: QR90_00990.
* Acetaldehyde <=> Acetate. Acetaldehyde + NAD+ + H2O <=> Acetate + NADH + H+ (R00710, EC 1.2.1.3). Catalysed by aldehyde dehydrogenase (NAD+): QR90_04100.
* Pyruvate <=> (R)-Lactate. (R)-Lactate + 2 Ferricytochrome c <=> Pyruvate + 2 Ferrocytochrome c + 2 H+ (R00197, EC 1.1.2.4). Catalysed by D-lactate dehydrogenase (cytochrome): QR90_08450, QR90_12835.
* Acetyl phosphate <=> Acetate. Acetyl phosphate + H2O <=> Acetate + Orthophosphate (R00317, EC 3.6.1.7). Catalysed by acylphosphatase: QR90_10045.
* Pyruvate <=> Acetyl-CoA. Pyruvate + CoA + NAD+ <=> Acetyl-CoA + CO2 + NADH + H+ (R00209, EC 1.2.1.104). Catalysed by pyruvate dehydrogenase E1 component subunit alpha: QR90_13450; pyruvate dehydrogenase E1 component subunit beta: QR90_13445; pyruvate dehydrogenase E1 component: QR90_14535; dihydrolipoyl dehydrogenase: QR90_02940, QR90_13775; pyruvate dehydrogenase E2 component (dihydrolipoyllysine-residue acetyltransferase): QR90_14530.
* Pyruvate <=> (S)-Lactate. (S)-Lactate + NAD+ <=> Pyruvate + NADH + H+ (R00703, EC 1.1.1.27). Catalysed by L-lactate dehydrogenase: QR90_11900.
* Pyruvate <=> L-Cysteine. L-Cysteine + H2O <=> Hydrogen sulfide + Pyruvate + Ammonia (R00782, EC 4.4.1.13). Catalysed by cysteine-S-conjugate beta-lyase: QR90_09460.
* L-Cystine <=> Thiocysteine. L-Cystine + H2O <=> Pyruvate + Ammonia + Thiocysteine (R02408, EC 4.4.1.13). Catalysed by cysteine-S-conjugate beta-lyase: QR90_09460.
* L-Cysteate <=> 3-Sulfopyruvate. L-Cysteate + 2-Oxoglutarate <=> 3-Sulfopyruvate + L-Glutamate (R02433, EC 2.6.1.1). Catalysed by aspartate aminotransferase: QR90_04145.
* D-Alanine <=> D-Alanyl-D-alanine. ATP + 2 D-Alanine <=> ADP + Orthophosphate + D-Alanyl-D-alanine (R01150, EC 6.3.2.4). Catalysed by D-alanine-D-alanine ligase: QR90_04010.
* Pyruvate <=> Mercaptopyruvate. Mercaptopyruvate + Thioredoxin <=> Hydrogen sulfide + Pyruvate + Thioredoxin disulfide (R03105, EC 2.8.1.2). Catalysed by thiosulfate/3-mercaptopyruvate sulfurtransferase: QR90_03075, QR90_14130.
